One subsystem of blankName (saracardoso/Metabolic_Models), a genome-scale metabolic model of Homo sapiens: 21 reactions and 29 genes.

reaction | equation | compartment | EC | gene rule | PMID
MAR04130 | ATP + galactose -> ADP + alpha-D-galactose-1-phosphate + H+ | cytosol | 2.7.1.6 | GALK1 or GALK2 | -
MAR04131 | glucose-1-phosphate + UDP-galactose <-> alpha-D-galactose-1-phosphate + UDP-glucose | cytosol | 2.7.7.12 | GALT | -
MAR08767 | alpha-D-galactose-1-phosphate + H+ + UTP -> PPi + UDP-galactose | cytosol | 2.7.7.12 | GALT | -
MAR04128 | UDP-galactose <-> UDP-glucose | cytosol | 5.1.3.2 | GALE | 191453, 845161
MAR04132 | galactose-1-phosphate + UDP-glucose -> glucose-1-phosphate + UDP-galactose | cytosol | 2.7.7.12 | GALT | 10993714
MAR03944 | glucose-1-phosphate + H+ + UTP -> PPi + UDP-glucose | cytosol | 2.7.7.9 | UGP2 | 223665, 4433565, 4436332, 6318818, 6320876, 8612650
MAR04303 | H2O + sucrose -> fructose + glucose | extracellular | 3.2.1.10, 3.2.1.20, 3.2.1.48 | SI or GAA or GANC or MGAM | 12055199
MAR04832 | 3-keto-beta-D-galactose + glucose -> 3-ketolactose + H2O | extracellular | 3.2.1.23 | LCT and GLB1L and GLB1 and TMPPE | 3109378 Closed in the default model.
MAR04831 | lactose + NAD+ <-> 3-ketolactose + H+ + NADH | extracellular | 1.1.99.13 | - | -
MAR04414 | ATP + galactose -> ADP + galactose-1-phosphate + H+ | cytosol | 2.7.1.6 | GALK1 or GALK2 or FAM227B | 8908517
MAR04415 | H2O + lactose -> galactose + glucose | extracellular | 3.2.1.23, 3.2.1.108 | LCT and GLB1L and GLB1 and TMPPE | 6786877 Closed in the default model.
MAR04416 | galactosylglycerol + H2O -> galactose + glycerol | extracellular | 3.2.1.22, 3.2.1.23 | GLA or GLB1 or RPL36A | 3569296
MAR07674 | glucose + UDP-galactose -> H+ + lactose + UDP | Golgi apparatus | 2.4.1.22 | B4GALT1 or B4GALT2 or LALBA | -
MAR08761 | ATP + D-tagatose -> ADP + D-tagatose-6-phosphate + H+ | cytosol | 2.7.1.3 | KHK | -
MAR04774 | CDP + H+ + tagatose-1,6-bisphosphate <-> CTP + D-tagatose-6-phosphate | cytosol | 2.7.1.11 | PFKP or PFKL or PFKM | 131802, 1810251, 193556, 2987258, 6091737
MAR04775 | D-tagatose-6-phosphate + ITP <-> H+ + IDP + tagatose-1,6-bisphosphate | cytosol | 2.7.1.11 | PFKP or PFKL or PFKM | 131802, 1810251
MAR08762 | D-tagatose-6-phosphate <-> DHAP + glyceraldehyde | cytosol | 4.1.2.13 | ALDOC or ALDOB or ALDOA or LOC112694756 | -
MAR08764 | H2O + lactose -> galactose + glucose | lysosome | 3.2.1.108 | LCT | - Closed in the default model.
MAR08766 | galactose + H+ + NADPH <-> galactitol + NADP+ | cytosol | 1.1.1.21 | AKR1B1 or AKR1B10 | -
Ketohexokinase (D-Tagatose) | ATP + D-tagatose -> ADP + H+ + D-Tagatose 1-Phosphate | cytosol | 2.7.1.3 | KHK | 2996495, 6284103, 6298387 Closed in the default model.
D-Tagatose 1-Phosphate D-Glyceraldehyde-3-Phosphate-Lyase | D-Tagatose 1-Phosphate -> DHAP + glyceraldehyde | cytosol | 4.1.2.13 | ALDOB | 2996495, 6284103, 6298387 Closed in the default model.

Subsystem: Galactose metabolism